Path2Models BMID000000142623: Lysine biosynthesis
Organism: Staphylococcus aureus subsp. aureus T0131
14 reactions and 15 genes.
The model assigns no subsystems; reactions are grouped by the KEGG pathway of their KEGG reaction, so a group may be only a fragment of its pathway. Arrows are two-way because the pipeline did not curate directions.

- ATP + L-aspartate(1-) <=> 4-phosphonato-L-aspartic acid(2-) + ADP in the intracellular. ATP:L-aspartate 4-phosphotransferase (EC 2.7.2.4), encoded by SAT0131_01396 or SAT0131_01467. KEGG R00480.
- H(+) + 4-phosphonato-L-aspartic acid(2-) + NADPH <=> L-aspartate 4-semialdehyde + NADP(+) + phosphate in the intracellular. L-Aspartate-4-semialdehyde:NADP+ oxidoreductase (phosphorylating) (EC 1.2.1.11), encoded by SAT0131_01468. KEGG R02291.
- H(+) + NADH(2-) + L-aspartate 4-semialdehyde <=> L-homoserine zwitterion + NAD(+) in the intracellular. L-Homoserine:NAD+ oxidoreductase (EC 1.1.1.3), encoded by SAT0131_01398. KEGG R01773.
- H(+) + L-aspartate 4-semialdehyde + NADPH <=> L-homoserine zwitterion + NADP(+) in the intracellular. L-homoserine:NADP+ oxidoreductase (EC 1.1.1.3), encoded by SAT0131_01398. KEGG R01775.
- H(+) + NADPH + (S)-2,3-dihydrodipicolinate <=> (S)-2,3,4,5-tetrahydrodipicolinate(2-) + NADP(+) in the intracellular. 2,3,4,5-Tetrahydrodipicolinate:NADP+ oxidoreductase (EC 1.3.1.26), encoded by SAT0131_01470. KEGG R04199.
- H(+) + LysW-gamma-L-alpha-aminoadipyl 6-phosphate + NADPH <=> 2 H(+) + LysW-gamma-L-alpha-aminoadipate 6-semialdehyde + NADP(+) + phosphate in the intracellular. LysW-gamma-L-alpha-aminoadipate 6-semialdehyde:NADP+ 6-oxidoreductase (phosphorylating) (EC 1.2.1.-), encoded by SAT0131_01093. KEGG R09777.
- H(+) + NADH(2-) + (S)-2,3-dihydrodipicolinate <=> (S)-2,3,4,5-tetrahydrodipicolinate(2-) + NAD(+) in the intracellular. 2,3,4,5-Tetrahydrodipicolinate:NAD+ oxidoreductase (EC 1.3.1.26), encoded by SAT0131_01470. KEGG R04198.
- H2O + acetyl-CoA(4-) + (S)-2,3,4,5-tetrahydrodipicolinate(2-) <=> CoA + (S)-2-acetamido-6-oxopimelate(2-) in the intracellular. Acetyl-CoA:L-2,3,4,5-tetrahydrodipicolinate N2-acetyltransferase (EC 2.3.1.89), encoded by SAT0131_01472. KEGG R04364.
- (S)-2-acetamido-6-oxopimelate(2-) + L-glutamate <=> N-acetyl-LL-2,6-diaminopimelate(1-) + 2-oxoglutarate in the intracellular. R04467 (EC 2.6.1.-), encoded by SAT0131_01084. KEGG R04467.
- pyruvate + L-aspartate 4-semialdehyde <=> H(+) + H2O + (4S)-4-hydroxy-2,3,4,5-tetrahydro-(2S)-dipicolinate in the intracellular. L-aspartate-4-semialdehyde hydro-lyase [adding pyruvate and cyclizing; (2S,4S)-4-hydroxy-2,3,4,5-tetrahydrodipicolinate-forming] (EC 4.3.3.-, 4.3.3.7), encoded by SAT0131_01469. KEGG R10147.
- H(+) + UDP-N-acetylmuramoyl-L-alanyl-D-glutamyl-6-carboxy-L-lysyl-D-alanyl-D-alanine + ADP + phosphate <=> UDP-N-acetylmuramoyl-L-alanyl-D-gamma-glutamyl-meso-2,6-diaminoheptanedioate(4-) + ATP + D-alanyl-D-alanine in the intracellular. UDP-N-acetylmuramoyl-L-alanyl-D-glutamyl-meso-2,6-diaminoheptanedioate:D-alanyl-D-alanine ligase(ADP-forming) (EC 6.3.2.10, 6.3.2.15), encoded by SAT0131_02240. KEGG R04617.
- succinate(2-) + (2S,6S)-2,6-diaminopimelic acid dizwitterion <=> N-(3-carboxylatopropionyl)-LL-2,6-diaminopimelate(2-) + H2O in the intracellular. N-Succinyl-LL-2,6-diaminoheptanedioate amidohydrolase (EC 3.5.1.18), encoded by SAT0131_01860 or SAT0131_02143. KEGG R02734.
- H(+) + meso-2,6-diaminopimelic acid dizwitterion <=> CO(2) + L-lysinium(1+) in the intracellular. meso-2,6-diaminoheptanedioate carboxy-lyase (L-lysine-forming) (EC 4.1.1.20), encoded by SAT0131_00109 or SAT0131_01475. KEGG R00451.
- H2O + but-1-ene-1,2,4-tricarboxylate <=> (2R)-homocitrate in the intracellular. 2-Hydroxybutane-1,2,4-tricarboxylate hydro-lyase (EC 4.2.1.114, 4.2.1.36, 4.2.1.79), encoded by SAT0131_01421. KEGG R03444.

Genes: SAT0131_01396, SAT0131_01467, SAT0131_01468, SAT0131_01398, SAT0131_02240, SAT0131_01469, SAT0131_01470, SAT0131_01472, SAT0131_01084, SAT0131_01860, SAT0131_02143, SAT0131_00109, SAT0131_01475, SAT0131_01421, SAT0131_01093